A KEGG organism pathway
Organism: Sphingopyxis sp. EG6 (Prokaryotes > Bacteria > Alphaproteobacteria > Sphingopyxis)
Projected from a reference pathway through KEGG orthologs, so not all of it need apply to this organism.
Only part of this genome's gene assignments is listed here.

Reaction sequence 1:
1. Pantothenate => D-4'-Phosphopantothenate. ATP + Pantothenate <=> ADP + D-4'-Phosphopantothenate (R03018, EC 2.7.1.33). Catalysed by type III pantothenate kinase: SPYCW_1344.
2. D-4'-Phosphopantothenate => (R)-4'-Phosphopantothenoyl-L-cysteine. CTP + D-4'-Phosphopantothenate + L-Cysteine <=> CMP + Diphosphate + (R)-4'-Phosphopantothenoyl-L-cysteine (R04231, EC 6.3.2.5). Catalysed by phosphopantothenoylcysteine decarboxylase / phosphopantothenate---cysteine ligase: SPYCW_3718.
3. (R)-4'-Phosphopantothenoyl-L-cysteine => Pantetheine 4'-phosphate. (R)-4'-Phosphopantothenoyl-L-cysteine <=> Pantetheine 4'-phosphate + CO2 (R03269, EC 4.1.1.36). Catalysed by phosphopantothenoylcysteine decarboxylase / phosphopantothenate---cysteine ligase: SPYCW_3718.
4. Pantetheine 4'-phosphate <=> Dephospho-CoA. ATP + Pantetheine 4'-phosphate <=> Diphosphate + Dephospho-CoA (R03035, EC 2.7.7.3). Catalysed by pantetheine-phosphate adenylyltransferase: coaD (SPYCW_0522).
5. Dephospho-CoA => CoA. ATP + Dephospho-CoA <=> ADP + CoA (R00130, EC 2.7.1.24). Catalysed by dephospho-CoA kinase: coaE (SPYCW_3240).

Reaction sequence 2 (genes listed for only part of it):
1. L-Valine <=> 3-Methyl-2-oxobutanoic acid. L-Valine + 2-Oxoglutarate <=> 3-Methyl-2-oxobutanoic acid + L-Glutamate (R01214, EC 2.6.1.42). Catalysed by branched-chain amino acid aminotransferase: ilvE2 (SPYCW_0578), SPYCW_1762.
2. 3-Methyl-2-oxobutanoic acid => 2-Dehydropantoate. 5,10-Methylenetetrahydrofolate + 3-Methyl-2-oxobutanoic acid + H2O <=> Tetrahydrofolate + 2-Dehydropantoate (R01226, EC 2.1.2.11). Catalysed by 3-methyl-2-oxobutanoate hydroxymethyltransferase: panB (SPYCW_0507).
3. 2-Dehydropantoate <=> (R)-Pantoate. Reaction R02472.
4. New starting compound: L-Aspartate => beta-Alanine. Reaction R00489.
5. (R)-Pantoate + beta-Alanine => Pantothenate. ATP + (R)-Pantoate + beta-Alanine <=> AMP + Diphosphate + Pantothenate (R02473, EC 6.3.2.1). Catalysed by pantoate--beta-alanine ligase: SPYCW_3319.

Further reactions:
3-Aminopropanal => beta-Alanine. 3-Aminopropanal + NAD+ + H2O <=> beta-Alanine + NADH + H+ (R00904, EC 1.2.1.3). Catalysed by aldehyde dehydrogenase (NAD+): SPYCW_3079.
Pantetheine 4'-phosphate <=> Dephospho-CoA. Dephospho-CoA + H2O <=> Pantetheine 4'-phosphate + AMP (R03036, EC 3.6.1.9). Catalysed by nucleoside triphosphate diphosphatase: SPYCW_1375.
CoA + Apo-[acyl-carrier protein] => Acyl-carrier protein + Adenosine 3',5'-bisphosphate. CoA + Apo-[acyl-carrier protein] <=> Adenosine 3',5'-bisphosphate + Acyl-carrier protein (R01625, EC 2.7.8.7). Catalysed by holo-[acyl-carrier protein] synthase: acpS (SPYCW_2086).
Pyruvate => (S)-2-Acetolactate. (S)-2-Acetolactate + CO2 <=> 2 Pyruvate (R00226, EC 2.2.1.6). Catalysed by acetolactate synthase I/III small subunit: ilvH (SPYCW_0975).
(S)-2-Acetolactate => (R)-2,3-Dihydroxy-3-methylbutanoate. (R)-2,3-Dihydroxy-3-methylbutanoate + NADP+ <=> (S)-2-Acetolactate + NADPH + H+ (R04439, EC 1.1.1.86). Catalysed by ketol-acid reductoisomerase: SPYCW_0974.
(R)-2,3-Dihydroxy-3-methylbutanoate => 3-Methyl-2-oxobutanoic acid. (R)-2,3-Dihydroxy-3-methylbutanoate <=> 3-Methyl-2-oxobutanoic acid + H2O (R04441, EC 4.2.1.9). Catalysed by dihydroxy-acid dehydratase: ilvD (SPYCW_1835).
Pantetheine => Pantetheine 4'-phosphate. ATP + Pantetheine <=> ADP + Pantetheine 4'-phosphate (R02971, EC 2.7.1.33). Catalysed by type III pantothenate kinase: SPYCW_1344.
N-((R)-Pantothenoyl)-L-cysteine => (R)-4'-Phosphopantothenoyl-L-cysteine. ATP + N-((R)-Pantothenoyl)-L-cysteine <=> ADP + (R)-4'-Phosphopantothenoyl-L-cysteine (R04391, EC 2.7.1.33). Catalysed by type III pantothenate kinase: SPYCW_1344.

The pathway described above: Pantothenate and CoA biosynthesis - Sphingopyxis sp. EG6
KEGG pathway speg00770
Class: Metabolism > Metabolism of cofactors and vitamins

Modules complete in this genome:
Valine/isoleucine biosynthesis, pyruvate => valine / 2-oxobutanoate => isoleucine (M00019)
Coenzyme A biosynthesis, pantothenate => CoA (M00120)
